# Pantothenate and CoA biosynthesis - Synechococcus sp. KORDI-100
KEGG pathway synk00770
Organism: Synechococcus sp. KORDI-100 (Prokaryotes > Bacteria > Cyanobacteriota > Synechococcus)
Derived from the reference map by orthology, which does not show that the pathway is active here.
Class: Metabolism > Metabolism of cofactors and vitamins

Coenzyme A biosynthesis, pantothenate => CoA (module M00120, complete in this genome):
Step 1: Pantothenate => D-4'-Phosphopantothenate. ATP + Pantothenate <=> ADP + D-4'-Phosphopantothenate (R03018, EC 2.7.1.33). Catalysed by type III pantothenate kinase: KR100_14250.
Step 2: D-4'-Phosphopantothenate => (R)-4'-Phosphopantothenoyl-L-cysteine. CTP + D-4'-Phosphopantothenate + L-Cysteine <=> CMP + Diphosphate + (R)-4'-Phosphopantothenoyl-L-cysteine (R04231, EC 6.3.2.5). Catalysed by phosphopantothenoylcysteine decarboxylase / phosphopantothenate---cysteine ligase: KR100_02865.
Step 3: (R)-4'-Phosphopantothenoyl-L-cysteine => Pantetheine 4'-phosphate. (R)-4'-Phosphopantothenoyl-L-cysteine <=> Pantetheine 4'-phosphate + CO2 (R03269, EC 4.1.1.36). Catalysed by phosphopantothenoylcysteine decarboxylase / phosphopantothenate---cysteine ligase: KR100_02865.
Step 4: Pantetheine 4'-phosphate <=> Dephospho-CoA. ATP + Pantetheine 4'-phosphate <=> Diphosphate + Dephospho-CoA (R03035, EC 2.7.7.3). Catalysed by pantetheine-phosphate adenylyltransferase: KR100_08765.
Step 5: Dephospho-CoA => CoA. ATP + Dephospho-CoA <=> ADP + CoA (R00130, EC 2.7.1.24). Catalysed by dephospho-CoA kinase: KR100_15340.

Further reactions:
- L-Valine <=> 3-Methyl-2-oxobutanoic acid. L-Valine + 2-Oxoglutarate <=> 3-Methyl-2-oxobutanoic acid + L-Glutamate (R01214, EC 2.6.1.42). Catalysed by branched-chain amino acid aminotransferase: KR100_08720.
- (R)-Pantoate + beta-Alanine => Pantothenate. ATP + (R)-Pantoate + beta-Alanine <=> AMP + Diphosphate + Pantothenate (R02473, EC 6.3.2.1). Catalysed by pantoate ligase / CMP/dCMP kinase: KR100_03595.
- 3-Aminopropanal => beta-Alanine. 3-Aminopropanal + NAD+ + H2O <=> beta-Alanine + NADH + H+ (R00904, EC 1.2.1.3). Catalysed by aldehyde dehydrogenase (NAD+): KR100_03955.
- CoA + Apo-[acyl-carrier protein] => Acyl-carrier protein + Adenosine 3',5'-bisphosphate. CoA + Apo-[acyl-carrier protein] <=> Adenosine 3',5'-bisphosphate + Acyl-carrier protein (R01625, EC 2.7.8.-). Catalysed by 4'-phosphopantetheinyl transferase: KR100_14240.
- Pyruvate => (S)-2-Acetolactate. (S)-2-Acetolactate + CO2 <=> 2 Pyruvate (R00226, EC 2.2.1.6). Catalysed by acetolactate synthase I/II/III large subunit: KR100_02910, KR100_05315; acetolactate synthase I/III small subunit: KR100_12360.
- (S)-2-Acetolactate => (R)-2,3-Dihydroxy-3-methylbutanoate. (R)-2,3-Dihydroxy-3-methylbutanoate + NADP+ <=> (S)-2-Acetolactate + NADPH + H+ (R04439, EC 1.1.1.86). Catalysed by ketol-acid reductoisomerase: KR100_11870.
- (R)-2,3-Dihydroxy-3-methylbutanoate => 3-Methyl-2-oxobutanoic acid. (R)-2,3-Dihydroxy-3-methylbutanoate <=> 3-Methyl-2-oxobutanoic acid + H2O (R04441, EC 4.2.1.9). Catalysed by dihydroxy-acid dehydratase: KR100_09355.
- 3-Ureidopropionate => beta-Alanine. 3-Ureidopropionate + H2O <=> beta-Alanine + CO2 + Ammonia (R00905, EC 3.5.1.6). Catalysed by beta-ureidopropionase / N-carbamoyl-L-amino-acid hydrolase: KR100_07760.
- Pantetheine => Pantetheine 4'-phosphate. ATP + Pantetheine <=> ADP + Pantetheine 4'-phosphate (R02971, EC 2.7.1.33). Catalysed by type III pantothenate kinase: KR100_14250.
- N-((R)-Pantothenoyl)-L-cysteine => (R)-4'-Phosphopantothenoyl-L-cysteine. ATP + N-((R)-Pantothenoyl)-L-cysteine <=> ADP + (R)-4'-Phosphopantothenoyl-L-cysteine (R04391, EC 2.7.1.33). Catalysed by type III pantothenate kinase: KR100_14250.

Compounds on the reference map, across all species:
CoA; Pyruvate; L-Aspartate; Adenosine 3',5'-bisphosphate; L-Cysteine; beta-Alanine; Uracil; 3-Methyl-2-oxobutanoic acid; L-Valine; Acyl-carrier protein; 5,6-Dihydrouracil; (R)-Pantoate; Spermine; Pantetheine; Pantothenate; Dephospho-CoA; 2-Dehydropantoate; (R)-4-Dehydropantoate; (R)-3,3-Dimethylmalate; Pantetheine 4'-phosphate; 3-Ureidopropionate; D-4'-Phosphopantothenate; Apo-[acyl-carrier protein]; N-((R)-Pantothenoyl)-L-cysteine; (R)-2,3-Dihydroxy-3-methylbutanoate; (R)-4'-Phosphopantothenoyl-L-cysteine; 3-Aminopropanal; Pantothenol; (S)-2-Acetolactate; (R)-4-Phosphopantoate

Modules complete in this genome:
- Valine/isoleucine biosynthesis, pyruvate => valine / 2-oxobutanoate => isoleucine (M00019)
- Coenzyme A biosynthesis, pantothenate => CoA (M00120)

Related pathways:
- Glycolysis / Gluconeogenesis; Pyrimidine metabolism; Alanine, aspartate and glutamate metabolism; Cysteine and methionine metabolism; Arginine and proline metabolism; beta-Alanine metabolism; Propanoate metabolism
